Galactose metabolism in Paenibacillus senegalensis JC66 type strain JC66
Subsystem of EMBL GEMs Paenibacillus senegalensis JC66 type strain JC66, a genome-scale metabolic model of Paenibacillus senegalensis JC66 type strain JC66. It holds 3 reactions and 1 gene.
The model file names no subsystems; reactions are grouped by the subsystem or pathway that their identifiers have in BiGG, VMH, KEGG or MetaCyc, so a group may be only a fragment of its pathway.

reaction | equation | compartment | EC | gene rule | PMID
GALT: Galactose 1 phosphate uridylyltransferase | Alpha-D-Galactose 1-phosphate + H+ + UTP ⇌ Diphosphate + UDPgalactose | cytosol | 2.7.7.64 | WP_010274833.1 | -
GLCAASE3: Beta-glucuronidase (tryptophanyl) | H2O + Tryptophanyl-beta-D-glucuronide → D-Glucuronate + H+ + L-Tryptophan | cytosol | - | - | -
GLCURT: Glucuronosyltransferase (tryptophanyl) | L-Tryptophan + UDP-D-glucuronate ⇌ UDP + Tryptophanyl-beta-D-glucuronide | cytosol | - | - | -